One subsystem of Lactobacillus plantarum strain CGMCC 8198 (Tjmoutinho/Lactobacillus), a genome-scale metabolic model of Lactiplantibacillus plantarum: 3 reactions and 4 genes.
The model file names no subsystems; reactions are grouped by the subsystem or pathway that their identifiers have in BiGG, VMH, KEGG or MetaCyc, so a group may be only a fragment of its pathway.

1. 4-hydroxy-5-phenyltetrahydro-1,3-oxazin-2-one:NAD+ oxidoreductase, EC 1.1.1.1
   NAD + 4-Hydroxy-5-phenyltetrahydro-1,3-oxazin-2-one ⇌ NADH + H+ + 5-Phenyl-1,3-oxazinane-2,4-dione  (cytosol)
   Genes: 1590_._308_._peg_._1214 or 1590_._308_._peg_._2362 or 1590_._308_._peg_._2572 or 1590_._308_._peg_._2955

2. alcophosphamide:NAD+ oxidoreductase, EC 1.1.1.1
   NADH + H+ + Aldophosphamide ⇌ NAD + Alcophosphamide  (cytosol)
   Genes: 1590_._308_._peg_._1214 or 1590_._308_._peg_._2362 or 1590_._308_._peg_._2572 or 1590_._308_._peg_._2955

3. 2-phenyl-1,3-propanediol monocarbamate:NAD+ oxidoreductase, EC 1.1.1.1
   NAD + 2-Phenyl-1,3-propanediol monocarbamate ⇌ NADH + H+ + 3-Carbamoyl-2-phenylpropionaldehyde  (cytosol)
   Genes: 1590_._308_._peg_._1214 or 1590_._308_._peg_._2362 or 1590_._308_._peg_._2572 or 1590_._308_._peg_._2955

Genes: 1590_._308_._peg_._1214, 1590_._308_._peg_._2362, 1590_._308_._peg_._2572, 1590_._308_._peg_._2955

Subsystem: Drug metabolism - cytochrome P450